A KEGG organism pathway
Organism: Roseateles sp. MS654 (Prokaryotes > Bacteria > Betaproteobacteria > Roseateles)
The steps and any description are KEGG's general ones. This genome's genes are matched to them by orthology.
Only part of this genome's gene assignments is listed here.

Genes
- ligA (ACO228_04420): DNA ligase (NAD+) [K01972; EC 6.5.1.2]
- polA (ACO228_13000): DNA polymerase I [K02335; EC 2.7.7.7]
- uvrB (ACO228_07555): excinuclease ABC subunit B [K03702]

Name of this pathway: Nucleotide excision repair - Roseateles sp. MS654
KEGG pathway roj03420
Class: Genetic Information Processing > Replication and repair
